AGORA2 Enterococcus faecium UAA723: Vitamin B12 metabolism
Organism: Enterococcus faecium UAA723
6 reactions.

reaction | equation | compartment | EC | gene rule | PMID
CBIAT: Cobinamide adenyltransferase | ATP + Cobinamide + H+ <=> Adenosyl cobinamide + triphosphate(5-) | cytosol | 2.5.1.17 | - | -
ADOCBIK: Adenosyl cobinamide kinase | Adenosyl cobinamide + ATP => Adenosyl cobinamide phosphate + ADP + H+ | cytosol | 2.7.1.156 | - | -
ACBIPGT: Adenosyl cobinamide phosphate guanyltransferase | Adenosyl cobinamide phosphate + GTP + H+ => Adenosine-GDP-cobinamide + Diphosphate | cytosol | 2.7.1.156 | - | -
ADOCBLS: Adenosylcobalamin 5-phosphate synthase | Adenosine-GDP-cobinamide + N1-(alpha-D-ribosyl)-5,6-dimethylbenzimidazole => Adenosylcobalamin + GMP + H+ | cytosol | 3.1.3.73 | - | -
CPPPGO2: Oxygen Independent coproporphyrinogen-III oxidase | 2 S-Adenosyl-L-methionine + Coproporphyrinogen III => 2 CO2 + 2 5-Deoxyadenosine + 2 L-methionine + Protoporphyrinogen IX | cytosol | 1.3.99.22 | - | -
RZ5PP: alpha-ribazole 5-phosphate phosphatase | N1-(5-Phospho-alpha-D-ribosyl)-5,6-dimethylbenzimidazole + H2O => phosphate + N1-(alpha-D-ribosyl)-5,6-dimethylbenzimidazole | cytosol | 3.1.3.- | - | -